Carbon fixation pathways in prokaryotes in Staphylococcus aureus (strain JH1)
Subsystem of Path2Models BMID000000140843, a genome-scale metabolic model of Staphylococcus aureus (strain JH1). It holds 23 reactions and 40 genes.
The model assigns no subsystems; reactions are grouped by the KEGG pathway of their KEGG reaction, so a group may be only a fragment of its pathway. Arrows are two-way because the pipeline did not curate directions.

reaction | equation | compartment | EC | gene rule | PMID
Succinate:CoA ligase (ADP-forming) | ADP + phosphate + succinyl-CoA(5-) ⇌ CoA + succinate(2-) + ATP | intracellular | 6.2.1.4, 6.2.1.5 | SaurJH1_1329 or SaurJH1_1330 | -
Succinate:(acceptor) oxidoreductase | H(+) + succinate(2-) + FAD ⇌ H(+) + FADH2 + fumarate(2-) | intracellular | 1.3.5.1, 1.3.99.1 | SaurJH1_1228 or SaurJH1_1229 or SaurJH1_1230 | -
(S)-malate hydro-lyase (fumarate-forming) | H2O + fumarate(2-) ⇌ (S)-malate | intracellular | 4.2.1.2 | SaurJH1_1939 | -
succinyl-CoA:malate CoA-transferase | succinyl-CoA(5-) + (S)-malate ⇌ (S)-malyl-CoA + succinate(2-) | intracellular | 2.8.3.- | SaurJH1_1329 or SaurJH1_1330 | -
isocitrate hydro-lyase (cis-aconitate-forming) | H2O + cis-aconitate(3-) ⇌ isocitrate(3-) | intracellular | 4.2.1.3 | SaurJH1_1439 | -
Isocitrate:NADP+ oxidoreductase (decarboxylating) | CO(2) + 2-oxoglutarate + NADPH ⇌ NADP(+) + isocitrate(3-) | intracellular | 1.1.1.42 | SaurJH1_1785 | -
5,10-methylenetetrahydrofolate:NADP+ oxidoreductase | (6R)-5,10-methylenetetrahydrofolate + NADP(+) ⇌ (6R)-5,10-methenyltetrahydrofolate + NADPH | intracellular | 1.5.1.5 | SaurJH1_1145 | -
5,10-Methenyltetrahydrofolate 5-hydrolase (decyclizing) | H2O + (6R)-5,10-methenyltetrahydrofolate ⇌ H(+) + 10-formyltetrahydrofolate(2-) | intracellular | 3.5.4.9, 6.3.4.3 | SaurJH1_1145 | -
Formate:tetrahydrofolate ligase (ADP-forming) | ATP + formate + (6S)-5,6,7,8-tetrahydrofolate ⇌ 10-formyltetrahydrofolate(2-) + ADP + phosphate | intracellular | 3.5.4.9, 6.3.4.3 | SaurJH1_1822 or SaurJH1_1154 or SaurJH1_1155 | -
formate:NADP+ oxidoreductase | formate + NADP(+) ⇌ CO(2) + NADPH | intracellular | 1.2.1.2, 1.2.1.43 | SaurJH1_0167 or SaurJH1_2376 | -
2-oxoglutarate:ferredoxin oxidoreductase (decarboxylating) | 2 H(+) + CO(2) + 2 reduced ferredoxin + succinyl-CoA(5-) ⇌ CoA + 2 oxidized ferredoxin + 2-oxoglutarate | intracellular | 1.2.7.3 | SaurJH1_1375 or SaurJH1_1376 or SaurJH1_1178 or SaurJH1_1502 or SaurJH1_1503 or SaurJH1_1610 | -
pyruvate:ferredoxin 2-oxidoreductase (CoA-acetylating) | H(+) + CO(2) + reduced ferredoxin + acetyl-CoA(4-) ⇌ CoA + oxidized ferredoxin + pyruvate | intracellular | 1.2.7.-, 1.2.7.1 | SaurJH1_0216 or SaurJH1_1175 or SaurJH1_1176 or SaurJH1_1177 or SaurJH1_1178 or SaurJH1_1610 | -
Pyruvate:carbon-dioxide ligase (ADP-forming) | pyruvate + ATP + bicarbonate ⇌ H(+) + oxaloacetate + ADP + phosphate | intracellular | 6.4.1.1 | SaurJH1_1196 | -
acetyl-CoA:oxaloacetate C-acetyltransferase [(pro-S)-carboxymethyl-forming, ADP-phosphorylating] | CoA + citrate + ATP ⇌ acetyl-CoA(4-) + oxaloacetate + ADP + phosphate | intracellular | 2.3.3.8, 4.1.3.6 | SaurJH1_1786 | -
Acetate:CoA ligase (AMP-forming) | diphosphate(3-) + AMP + acetyl-CoA(4-) ⇌ CoA + acetate + ATP | intracellular | 6.2.1.1 | SaurJH1_1823 or SaurJH1_2685 | -
ATP:acetate phosphotransferase | acetyl phosphate(2-) + ADP ⇌ acetate + ATP | intracellular | 2.7.2.1, 2.7.2.15 | SaurJH1_1802 | -
Acetyl-CoA:acetyl-CoA C-acetyltransferase | CoA + acetoacetyl-CoA(4-) ⇌ 2 acetyl-CoA(4-) | intracellular | 2.3.1.16, 2.3.1.9 | SaurJH1_0412 or SaurJH1_0613 | -
acetyl-CoA:phosphate acetyltransferase | CoA + acetyl phosphate(2-) ⇌ acetyl-CoA(4-) + phosphate | intracellular | 2.3.1.8 | SaurJH1_0626 | -
Acetyl-CoA:carbon-dioxide ligase (ADP-forming) | H(+) + malonyl-CoA(5-) + ADP + phosphate ⇌ acetyl-CoA(4-) + ATP + bicarbonate | intracellular | 6.4.1.2 | SaurJH1_1618 or SaurJH1_1619 or SaurJH1_1697 or SaurJH1_1790 or SaurJH1_1791 | -
phosphate:oxaloacetate carboxy-lyase (adding phosphate;phosphoenolpyruvate-forming) | H(+) + oxaloacetate + phosphate ⇌ CO(2) + H2O + phosphoenolpyruvate | intracellular | 4.1.1.31 | SaurJH1_1878 | -
ATP:pyruvate,water phosphotransferase | H2O + pyruvate + ATP ⇌ 2 H(+) + AMP + phosphoenolpyruvate + phosphate | intracellular | 2.7.9.2 | SaurJH1_1788 | -
citrate hydro-lyase (cis-aconitate-forming) | H2O + cis-aconitate(3-) ⇌ citrate | intracellular | 4.2.1.3, 4.2.1.4 | SaurJH1_1439 | -
(S)-3-Hydroxybutanoyl-CoA:NAD+ oxidoreductase | H(+) + NADH(2-) + acetoacetyl-CoA(4-) ⇌ (S)-3-hydroxybutanoyl-CoA(4-) + NAD(+) | intracellular | 1.1.1.157, 1.1.1.211, 1.1.1.35 | SaurJH1_0222 | -

Genes: SaurJH1_1823, SaurJH1_2685, SaurJH1_1375, SaurJH1_1376, SaurJH1_1178, SaurJH1_1502, SaurJH1_1503, SaurJH1_1610, SaurJH1_1329, SaurJH1_1330, SaurJH1_1939, SaurJH1_1439, SaurJH1_1196, SaurJH1_0222, SaurJH1_0412, SaurJH1_0613, SaurJH1_0626, SaurJH1_1802, SaurJH1_1785, SaurJH1_1618, SaurJH1_1619, SaurJH1_1697, SaurJH1_1790, SaurJH1_1791, SaurJH1_1228, SaurJH1_1229, SaurJH1_1230, SaurJH1_1145, SaurJH1_1822, SaurJH1_1154, SaurJH1_1155, SaurJH1_0216, SaurJH1_1175, SaurJH1_1176, SaurJH1_1177, SaurJH1_1786, SaurJH1_1878, SaurJH1_1788, SaurJH1_0167, SaurJH1_2376